A KEGG organism pathway
Organism: Mesomycoplasma hyorhinis SK76 (Prokaryotes > Bacteria > Mycoplasmatota > Mesomycoplasma)
Derived from the reference map by orthology, which does not show that the pathway is active here.

## Reaction sequence 1 (genes listed for only part of it)
1) beta-D-Glucose 6-phosphate => D-Glucono-1,5-lactone 6-phosphate. Reaction R02736 or R10907. No gene is listed for this step.
2) D-Glucono-1,5-lactone 6-phosphate => 6-Phospho-D-gluconate. Reaction R02035. No gene is listed for this step.
3) 6-Phospho-D-gluconate => D-Ribulose 5-phosphate. Reaction R01528 or R10221. No gene is listed for this step.
4) D-Ribulose 5-phosphate <=> D-Xylulose 5-phosphate (R01529, EC 5.1.3.1). Catalysed by ribulose-phosphate 3-epimerase: MOS_471.
5) From the product of step 3: D-Ribulose 5-phosphate <=> D-Ribose 5-phosphate. D-Ribose 5-phosphate <=> D-Ribulose 5-phosphate (R01056, EC 5.3.1.6). Catalysed by ribose 5-phosphate isomerase B: MOS_742.
6) D-Ribose 5-phosphate + D-Xylulose 5-phosphate <=> Sedoheptulose 7-phosphate + D-Glyceraldehyde 3-phosphate. Sedoheptulose 7-phosphate + D-Glyceraldehyde 3-phosphate <=> D-Ribose 5-phosphate + D-Xylulose 5-phosphate (R01641, EC 2.2.1.1). Catalysed by transketolase: MOS_405.
7) Sedoheptulose 7-phosphate + D-Glyceraldehyde 3-phosphate <=> D-Erythrose 4-phosphate + D-Fructose 6-phosphate. Reaction R08575. No gene is listed for this step.
8) D-Erythrose 4-phosphate + D-Xylulose 5-phosphate <=> D-Fructose 6-phosphate + D-Glyceraldehyde 3-phosphate. D-Fructose 6-phosphate + D-Glyceraldehyde 3-phosphate <=> D-Erythrose 4-phosphate + D-Xylulose 5-phosphate (R01067, EC 2.2.1.1). Catalysed by transketolase: MOS_405.
9) D-Fructose 6-phosphate <=> alpha-D-Glucose 6-phosphate. alpha-D-Glucose 6-phosphate <=> D-Fructose 6-phosphate (R13199, EC 5.3.1.9). Catalysed by glucose-6-phosphate isomerase: MOS_683, MOS_684.
10) alpha-D-Glucose 6-phosphate <=> beta-D-Glucose 6-phosphate (R02739, EC 5.3.1.9). Catalysed by glucose-6-phosphate isomerase: MOS_683, MOS_684.

## Reaction sequence 2 (genes listed for only part of it)
1) D-Ribulose 5-phosphate + Formaldehyde <=> D-arabino-Hex-3-ulose 6-phosphate. Reaction R05338. No gene is listed for this step.
2) D-arabino-Hex-3-ulose 6-phosphate <=> D-Fructose 6-phosphate. Reaction R05339. No gene is listed for this step.
3) D-Fructose 6-phosphate => D-Fructose 1,6-bisphosphate. ATP + D-Fructose 6-phosphate <=> ADP + D-Fructose 1,6-bisphosphate (R00756, EC 2.7.1.11). Catalysed by 6-phosphofructokinase 1: MOS_624.
4) D-Fructose 1,6-bisphosphate <=> D-Glyceraldehyde 3-phosphate. D-Fructose 1,6-bisphosphate <=> Glycerone phosphate + D-Glyceraldehyde 3-phosphate (R01068, EC 4.1.2.13). Catalysed by fructose-bisphosphate aldolase, class II: MOS_105.

## Further reactions
D-Ribose 5-phosphate <=> 5-Phospho-alpha-D-ribose 1-diphosphate. ATP + D-Ribose 5-phosphate <=> AMP + 5-Phospho-alpha-D-ribose 1-diphosphate (R01049, EC 2.7.6.1). Catalysed by ribose-phosphate pyrophosphokinase: MOS_129.
alpha-D-Glucose 6-phosphate <=> beta-D-Fructose 6-phosphate (R02740, EC 5.3.1.9). Catalysed by glucose-6-phosphate isomerase: MOS_683, MOS_684.
alpha-D-Ribose 1-phosphate <=> D-Ribose 5-phosphate (R01057, EC 5.4.2.7). Catalysed by phosphopentomutase: MOS_346.
2-Deoxy-D-ribose 1-phosphate <=> 2-Deoxy-D-ribose 5-phosphate (R02749, EC 5.4.2.7). Catalysed by phosphopentomutase: MOS_346.
2-Deoxy-D-ribose 5-phosphate <=> D-Glyceraldehyde 3-phosphate. 2-Deoxy-D-ribose 5-phosphate <=> D-Glyceraldehyde 3-phosphate + Acetaldehyde (R01066, EC 4.1.2.4). Catalysed by deoxyribose-phosphate aldolase: MOS_651.

Name of this pathway: Pentose phosphate pathway - Mesomycoplasma hyorhinis SK76
KEGG pathway mhs00030
Class: Metabolism > Carbohydrate metabolism

## Modules complete in this genome
PRPP biosynthesis, ribose-5P => PRPP (M00005)
